2702.461 (emmamglass/bacterialvaginosis_interactions): Fatty acid biosynthesis
Organism: Gardnerella vaginalis
33 reactions and 6 genes.
The model file names no subsystems; reactions are grouped by the subsystem or pathway that their identifiers have in BiGG, VMH, KEGG or MetaCyc, so a group may be only a fragment of its pathway.
The model names genes by KEGG entries, such as gva:HMPREF0424_1197. These are probably homologs, not this organism's own genes.

1. 3-Oxo-Dodecanoyl-[Acyl-Carrier Protein] Reductase, EC 1.1.1.100, 2.3.1.85, 2.3.1.86
   NADP + D-3-Hydroxydodecanoyl-[acp] <-> NADPH + 3-oxododecanoyl-acp  (cytosol)
   Genes: gva:HMPREF0424_1197

2. 3-oxo-dodecanoyl-[acyl-carrier protein] synthase, EC 2.3.1.179, 2.3.1.180, 2.3.1.41
   Decanoyl-ACP + Malonyl-acyl-carrierprotein- <-> CO2 + 3-oxododecanoyl-acp + ACP  (cytosol)
   Genes: gva:HMPREF0424_1197

3. 3-oxoacyl-[acyl-carrier-protein] synthase, EC 2.3.1.179, 2.3.1.180, 2.3.1.41
   Myristoyl-ACP + Malonyl-acyl-carrierprotein- <-> 3-oxohexadecanoyl-acp + ACP + CO2  (cytosol)
   Genes: gva:HMPREF0424_1197

4. (3R)-3-Hydroxypalmitoyl-[acyl-carrier-protein]:NADP+ oxidoreductase, EC 1.1.1.100, 2.3.1.85, 2.3.1.86
   R-3-hydroxypalmitoyl-acyl-carrierprotein- + NADP + 2 H+ <-> NADPH + 3-oxohexadecanoyl-acp  (cytosol)
   Genes: gva:HMPREF0424_1197

5. Acetoacetyl-[Acyl-Carrier Protein] Synthase, EC 2.3.1.179, 2.3.1.180, 2.3.1.41
   Acetyl-ACP + Malonyl-acyl-carrierprotein- <-> Acetoacetyl-ACP + CO2 + ACP  (cytosol)
   Genes: gva:HMPREF0424_1197

6. (3R)-3-Hydroxybutanoyl-[acyl-carrier protein]:NADP+ oxidoreductase, EC 1.1.1.100, 2.3.1.85, 2.3.1.86
   (R)-3-Hydroxybutanoyl-[acyl-carrier protein] + NADP <-> NADPH + Acetoacetyl-ACP  (cytosol)
   Genes: gva:HMPREF0424_1197

7. 3-Oxoacyl-[Acyl-Carrier-Protein] Synthase Homolog, EC 2.3.1.-, 2.3.1.179, 2.3.1.41
   hexadecanoyl-acp + H+ + Malonyl-acyl-carrierprotein- <-> 3-Oxostearoyl-[acp] + CO2 + ACP  (cytosol)
   Genes: gva:HMPREF0424_1197

8. Beta-Ketoacyl-Acp Synthetase, EC 2.3.1.179, 2.3.1.180, 2.3.1.41
   Dodecanoyl-ACP + Malonyl-acyl-carrierprotein- <-> CO2 + 3-oxotetradecanoyl-acp + ACP  (cytosol)
   Genes: gva:HMPREF0424_1197

9. 3-Oxo-Meristoyl-[Acyl-Carrier Protein] Reductase, EC 1.1.1.100, 2.3.1.85, 2.3.1.86
   HMA + NADP <-> 3-oxotetradecanoyl-acp + NADPH  (cytosol)
   Genes: gva:HMPREF0424_1197

10. FabD, EC 2.3.1.39, 2.3.1.85, 2.3.1.86
   Malonyl-CoA + H+ + ACP <-> CoA + Malonyl-acyl-carrierprotein-  (cytosol)
   Genes: gva:HMPREF0424_1197

11. 3-oxo-decanoyl-[acyl-carrier protein] synthase, EC 2.3.1.179, 2.3.1.180, 2.3.1.41
   Octanoyl-ACP + Malonyl-acyl-carrierprotein- <-> 3-oxodecanoyl-acp + CO2 + ACP  (cytosol)
   Genes: gva:HMPREF0424_1197

12. (3R)-3-Hydroxydecanoyl-[acyl-carrier-protein]:NADP+ oxidoreductase, EC 1.1.1.100, 2.3.1.85, 2.3.1.86
   (R)-3-Hydroxydecanoyl-[acyl-carrier protein] + NADP <-> NADPH + H+ + 3-oxodecanoyl-acp  (cytosol)
   Genes: gva:HMPREF0424_1197

13. 3-oxoacyl-[acyl-carrier-protein] synthase III, beta-ketoacyl-ACP synthase III / 3-ketoacyl-acyl carrier protein synthase III (KAS III), EC 2.3.1.179, 2.3.1.180, 2.3.1.38
   Acetyl-CoA + ACP <-> CoA + Acetyl-ACP  (cytosol)
   Genes: gva:HMPREF0424_1197

14. 3-oxo-hexanoyl-[acyl-carrier protein] synthase, EC 2.3.1.179, 2.3.1.180, 2.3.1.41
   Butyryl-ACP + Malonyl-acyl-carrierprotein- <-> 3-Oxohexanoyl-[acp] + CO2 + ACP  (cytosol)
   Genes: gva:HMPREF0424_1197

15. 3-Hydroxyhexanoyl-[Acyl-Carrier Protein] Reductase, EC 1.1.1.100, 2.3.1.85, 2.3.1.86
   NADP + D-3-Hydroxyhexanoyl-[acp] <-> NADPH + 3-Oxohexanoyl-[acp]  (cytosol)
   Genes: gva:HMPREF0424_1197

16. 3-oxo-octanoyl-[acyl-carrier protein] synthase, EC 2.3.1.179, 2.3.1.180, 2.3.1.41
   H+ + Hexanoyl-ACP + Malonyl-acyl-carrierprotein- <-> CO2 + 3-oxooctanoyl-acp + ACP  (cytosol)
   Genes: gva:HMPREF0424_1197

17. (3R)-3-Hydroxyoctanoyl-[acyl-carrier-protein]:NADP+ oxidoreductase, EC 1.1.1.100, 2.3.1.85, 2.3.1.86
   (R)-3-Hydroxyoctanoyl-[acyl-carrier protein] + NADP <-> 3-oxooctanoyl-acp + NADPH + H+  (cytosol)
   Genes: gva:HMPREF0424_1197

18. Trans Dodec-2-Enoyl-[Acp] Reductase, EC 1.3.1.9, 2.3.1.86
   NAD + Dodecanoyl-ACP <-> NADH + (2E)-Dodecenoyl-[acp] + 2 H+  (cytosol)
   Genes: gva:HMPREF0424_1197 or sgy:Sgly_3035

19. Fatty-Acid Synthase, EC 2.3.1.85, 2.3.1.86, 4.2.1.58
   D-3-Hydroxydodecanoyl-[acp] <-> H2O + (2E)-Dodecenoyl-[acp]  (cytosol)
   Genes: gva:HMPREF0424_1197

20. 2enoyl-acp reductase (c10:0), EC 1.3.1.9, 2.3.1.86
   Decanoyl-ACP + NAD <-> (2E)-Decenoyl-[acp] + NADH + 2 H+  (cytosol)
   Genes: gva:HMPREF0424_1197 or sgy:Sgly_3035

21. Fatty-Acid Synthase, EC 2.3.1.85, 2.3.1.86, 4.2.1.58
   (R)-3-Hydroxydecanoyl-[acyl-carrier protein] <-> H2O + H+ + (2E)-Decenoyl-[acp]  (cytosol)
   Genes: gva:HMPREF0424_1197

22. Fatty-Acid Synthase, EC 2.3.1.85, 2.3.1.86, 4.2.1.58
   (R)-3-Hydroxyoctanoyl-[acyl-carrier protein] <-> (2E)-Octenoyl-[acp] + H2O  (cytosol)
   Genes: gva:HMPREF0424_1197

23. Trans Oct-2-Enoyl-[Acp] Reductase, EC 1.3.1.9, 2.3.1.86
   Octanoyl-ACP + NAD <-> NADH + H+ + (2E)-Octenoyl-[acp]  (cytosol)
   Genes: gva:HMPREF0424_1197 or sgy:Sgly_3035

24. Fatty-Acid Synthase, EC 2.3.1.85, 2.3.1.86, 4.2.1.59
   HMA <-> (2E)-Tetradecenoyl-[acp] + H2O  (cytosol)
   Genes: gva:HMPREF0424_1197

25. C-acyltransferase(decarboxylating, oxoacyl- and enoyl-reducing), EC 1.3.1.9, 2.3.1.86
   NAD + Myristoyl-ACP <-> NADH + 2 H+ + (2E)-Tetradecenoyl-[acp]  (cytosol)
   Genes: gva:HMPREF0424_1197 or sgy:Sgly_3035

26. 2enoyl-acp reductase (c16:0), EC 1.3.1.9, 2.3.1.86
   NAD + hexadecanoyl-acp <-> (2E)-Hexadecenoyl-[acp] + NADH + H+  (cytosol)
   Genes: gva:HMPREF0424_1197 or sgy:Sgly_3035

27. Fatty-Acid Synthase, EC 2.3.1.85, 2.3.1.86, 4.2.1.61
   2 H+ + R-3-hydroxypalmitoyl-acyl-carrierprotein- <-> H2O + (2E)-Hexadecenoyl-[acp]  (cytosol)
   Genes: gva:HMPREF0424_1197

28. Trans Hex-2-Enoyl-[Acp]-Reductase, EC 1.3.1.9, 2.3.1.86
   Hexanoyl-ACP + NAD <-> (2E)-Hexenoyl-[acp] + NADH + H+  (cytosol)
   Genes: gva:HMPREF0424_1197 or sgy:Sgly_3035

29. Fatty-Acid Synthase, EC 2.3.1.85, 2.3.1.86, 4.2.1.58
   D-3-Hydroxyhexanoyl-[acp] <-> H2O + (2E)-Hexenoyl-[acp]  (cytosol)
   Genes: gva:HMPREF0424_1197

30. 2enoyl-acp reductase (c4:0), EC 1.3.1.9, 2.3.1.86
   Butyryl-ACP + NAD <-> But-2-enoyl-[acyl-carrier protein] + NADH + 2 H+  (cytosol)
   Genes: gva:HMPREF0424_1197 or sgy:Sgly_3035

31. Crotonoyl-[Acyl-Carrier-Protein] Hydratase, EC 4.2.1.58
   (R)-3-Hydroxybutanoyl-[acyl-carrier protein] <-> H2O + But-2-enoyl-[acyl-carrier protein]  (cytosol)
   Genes: gva:HMPREF0424_1197

32. Acyl-Coenzyme A Ligase, EC 6.2.1.3
   Palmitate + ATP + CoA -> Palmitoyl-CoA + PPi + AMP + H+  (cytosol)
   Genes: gva:HMPREF0424_0949 or gva:HMPREF0424_0812 or gva:HMPREF0424_0860

33. ACCOACr, EC 6.4.1.2
   ATP + Acetyl-CoA + H2CO3 -> ADP + Phosphate + H+ + Malonyl-CoA  (cytosol)
   Genes: gva:HMPREF0424_1199

Genes: gva:HMPREF0424_1197, sgy:Sgly_3035, gva:HMPREF0424_0949, gva:HMPREF0424_0812, gva:HMPREF0424_0860, gva:HMPREF0424_1199